Chlamydomonas reinhardtii strain CC-503_GCF_000002595.2.seed (wupeng1998/PEAR): Starch and sucrose metabolism
Organism: Chlamydomonas reinhardtii
6 reactions and 9 genes.
The model file names no subsystems; reactions are grouped by the subsystem or pathway that their identifiers have in BiGG, VMH, KEGG or MetaCyc, so a group may be only a fragment of its pathway.

reaction | equation | compartment | EC | gene rule | PMID
ATP:alpha-D-glucose-1-phosphate adenylyltransferase | ATP + Glucose-1-phosphate => PPi + ADPglucose | cytosol | 2.7.7.27 | XP_001691854.1 or XP_042915972.1 or XP_042922762.1 or XP_042917292.1 | -
Maltose:phosphate 1-beta-D-glucosyltransferase | Phosphate + Maltose <=> D-Glucose + beta-D-Glucose 1-phosphate | cytosol | 2.4.1.8 | XP_001694015.1 or XP_001700091.1 | -
Amylomaltase (maltotetraose) | Maltose + Maltotetraose <=> D-Glucose + Maltopentaose | cytosol | 2.4.1.25, 2.4.1.8, 3.2.1.20 | XP_042927219.1 or XP_001702911.1 | -
Amylomaltase (maltopentaose) | Maltose + Maltopentaose <=> D-Glucose + Maltohexaose | cytosol | 2.4.1.25, 2.4.1.8, 3.2.1.20 | XP_042927219.1 or XP_001702911.1 | -
Amylomaltase (maltotriose) | Maltose + Amylotriose <=> D-Glucose + Maltotetraose | cytosol | 2.4.1.25, 2.4.1.8, 3.2.1.20 | XP_042927219.1 or XP_001702911.1 | -
cellobiose glucohydrolase | H2O + CELB => 2 D-Glucose | cytosol | 3.2.1.21, 3.2.1.74 | XP_042922540.1 | -